A KEGG organism pathway
Organism: Serratia ficaria (Prokaryotes > Bacteria > Enterobacteria > Serratia)
Projected from a reference pathway through KEGG orthologs, so not all of it need apply to this organism.

Reaction sequence 1:
1. Acetyl-[acyl-carrier protein] + Malonyl-[acyl-carrier protein] => Acetoacetyl-[acp]. Acetyl-[acyl-carrier protein] + Malonyl-[acyl-carrier protein] <=> Acetoacetyl-[acp] + CO2 + Acyl-carrier protein (R04355, EC 2.3.1.179, 2.3.1.41). Catalysed by 3-oxoacyl-[acyl-carrier-protein] synthase I: fabF_1 (SAMEA4384070_0930), fabB (SAMEA4384070_3485); 3-oxoacyl-[acyl-carrier-protein] synthase II: fabF_2 (SAMEA4384070_0933), fabF_3 (SAMEA4384070_1787), fabF_4 (SAMEA4384070_1942), fabF_5 (SAMEA4384070_3983).
2. Acetoacetyl-[acp] => (3R)-3-Hydroxybutanoyl-[acyl-carrier protein]. (3R)-3-Hydroxybutanoyl-[acyl-carrier protein] + NADP+ <=> Acetoacetyl-[acp] + NADPH + H+ (R04533, EC 1.1.1.100). Catalysed by 3-oxoacyl-[acyl-carrier protein] reductase: fabG_1 (SAMEA4384070_0090), budC (SAMEA4384070_0650), fabG_3 (SAMEA4384070_0932), fabG_5 (SAMEA4384070_1940), fabG_8 (SAMEA4384070_3047), fabG_10 (SAMEA4384070_3838), SAMEA4384070_4401.
3. (3R)-3-Hydroxybutanoyl-[acyl-carrier protein] => But-2-enoyl-[acyl-carrier protein]. (3R)-3-Hydroxybutanoyl-[acyl-carrier protein] <=> But-2-enoyl-[acyl-carrier protein] + H2O (R04428, EC 4.2.1.59). Catalysed by 3-hydroxyacyl-[acyl-carrier protein] dehydratase / trans-2-decenoyl-[acyl-carrier protein] isomerase: fabA (SAMEA4384070_1789); 3-hydroxyacyl-[acyl-carrier-protein] dehydratase: fabZ_2 (SAMEA4384070_2456), fabZ_3 (SAMEA4384070_3893).
4. But-2-enoyl-[acyl-carrier protein] => Butyryl-[acp]. Butyryl-[acp] + NAD+ <=> But-2-enoyl-[acyl-carrier protein] + NADH + H+ (R04429, EC 1.3.1.9). Catalysed by enoyl-[acyl-carrier protein] reductase / trans-2-enoyl-CoA reductase (NAD+): SAMEA4384070_1994.
5. Butyryl-[acp] + Malonyl-[acyl-carrier protein] => 3-Oxohexanoyl-[acp]. Butyryl-[acp] + Malonyl-[acyl-carrier protein] <=> 3-Oxohexanoyl-[acp] + CO2 + Acyl-carrier protein (R04952, EC 2.3.1.179, 2.3.1.41). Catalysed by 3-oxoacyl-[acyl-carrier-protein] synthase I: fabF_1, fabB; 3-oxoacyl-[acyl-carrier-protein] synthase II: fabF_2, fabF_3, fabF_4, fabF_5.
6. 3-Oxohexanoyl-[acp] => (3R)-3-Hydroxyhexanoyl-[acyl-carrier protein]. (3R)-3-Hydroxyhexanoyl-[acyl-carrier protein] + NADP+ <=> 3-Oxohexanoyl-[acp] + NADPH + H+ (R04953, EC 1.1.1.100). Catalysed by 3-oxoacyl-[acyl-carrier protein] reductase: fabG_1, budC, fabG_3, fabG_5, fabG_8, fabG_10, SAMEA4384070_4401.
7. (3R)-3-Hydroxyhexanoyl-[acyl-carrier protein] => trans-Hex-2-enoyl-[acp]. (3R)-3-Hydroxyhexanoyl-[acyl-carrier protein] <=> trans-Hex-2-enoyl-[acp] + H2O (R04954, EC 4.2.1.59). Catalysed by 3-hydroxyacyl-[acyl-carrier protein] dehydratase / trans-2-decenoyl-[acyl-carrier protein] isomerase: fabA; 3-hydroxyacyl-[acyl-carrier-protein] dehydratase: fabZ_2, fabZ_3.
8. trans-Hex-2-enoyl-[acp] => Hexanoyl-[acp]. Hexanoyl-[acp] + NAD+ <=> trans-Hex-2-enoyl-[acp] + NADH + H+ (R04955, EC 1.3.1.9). Catalysed by enoyl-[acyl-carrier protein] reductase / trans-2-enoyl-CoA reductase (NAD+): SAMEA4384070_1994.
9. Hexanoyl-[acp] + Malonyl-[acyl-carrier protein] => 3-Oxooctanoyl-[acp]. Hexanoyl-[acp] + Malonyl-[acyl-carrier protein] <=> 3-Oxooctanoyl-[acp] + CO2 + Acyl-carrier protein (R04957, EC 2.3.1.179, 2.3.1.41). Catalysed by 3-oxoacyl-[acyl-carrier-protein] synthase I: fabF_1, fabB; 3-oxoacyl-[acyl-carrier-protein] synthase II: fabF_2, fabF_3, fabF_4, fabF_5.
10. 3-Oxooctanoyl-[acp] => (3R)-3-Hydroxyoctanoyl-[acyl-carrier protein]. (3R)-3-Hydroxyoctanoyl-[acyl-carrier protein] + NADP+ <=> 3-Oxooctanoyl-[acp] + NADPH + H+ (R04536, EC 1.1.1.100). Catalysed by 3-oxoacyl-[acyl-carrier protein] reductase: fabG_1, budC, fabG_3, fabG_5, fabG_8, fabG_10, SAMEA4384070_4401.
11. (3R)-3-Hydroxyoctanoyl-[acyl-carrier protein] => trans-Oct-2-enoyl-[acp]. (3R)-3-Hydroxyoctanoyl-[acyl-carrier protein] <=> trans-Oct-2-enoyl-[acp] + H2O (R04537, EC 4.2.1.59). Catalysed by 3-hydroxyacyl-[acyl-carrier protein] dehydratase / trans-2-decenoyl-[acyl-carrier protein] isomerase: fabA; 3-hydroxyacyl-[acyl-carrier-protein] dehydratase: fabZ_2, fabZ_3.
12. trans-Oct-2-enoyl-[acp] => Octanoyl-[acp]. Octanoyl-[acp] + NAD+ <=> trans-Oct-2-enoyl-[acp] + NADH + H+ (R04958, EC 1.3.1.9). Catalysed by enoyl-[acyl-carrier protein] reductase / trans-2-enoyl-CoA reductase (NAD+): SAMEA4384070_1994.
13. Octanoyl-[acp] + Malonyl-[acyl-carrier protein] => 3-Oxodecanoyl-[acp]. Octanoyl-[acp] + Malonyl-[acyl-carrier protein] <=> 3-Oxodecanoyl-[acp] + CO2 + Acyl-carrier protein (R04960, EC 2.3.1.179, 2.3.1.41). Catalysed by 3-oxoacyl-[acyl-carrier-protein] synthase I: fabF_1, fabB; 3-oxoacyl-[acyl-carrier-protein] synthase II: fabF_2, fabF_3, fabF_4, fabF_5.
14. 3-Oxodecanoyl-[acp] => (3R)-3-Hydroxydecanoyl-[acyl-carrier protein]. (3R)-3-Hydroxydecanoyl-[acyl-carrier protein] + NADP+ <=> 3-Oxodecanoyl-[acp] + NADPH (R04534, EC 1.1.1.100). Catalysed by 3-oxoacyl-[acyl-carrier protein] reductase: fabG_1, budC, fabG_3, fabG_5, fabG_8, fabG_10, SAMEA4384070_4401.
15. (3R)-3-Hydroxydecanoyl-[acyl-carrier protein] => trans-Dec-2-enoyl-[acp]. (3R)-3-Hydroxydecanoyl-[acyl-carrier protein] <=> trans-Dec-2-enoyl-[acp] + H2O (R04535, EC 4.2.1.59). Catalysed by 3-hydroxyacyl-[acyl-carrier protein] dehydratase / trans-2-decenoyl-[acyl-carrier protein] isomerase: fabA; 3-hydroxyacyl-[acyl-carrier-protein] dehydratase: fabZ_2, fabZ_3.
16. trans-Dec-2-enoyl-[acp] => Decanoyl-[acp]. Decanoyl-[acp] + NAD+ <=> trans-Dec-2-enoyl-[acp] + NADH + H+ (R04961, EC 1.3.1.9). Catalysed by enoyl-[acyl-carrier protein] reductase / trans-2-enoyl-CoA reductase (NAD+): SAMEA4384070_1994.
17. Decanoyl-[acp] + Malonyl-[acyl-carrier protein] => 3-Oxododecanoyl-[acp]. Decanoyl-[acp] + Malonyl-[acyl-carrier protein] <=> 3-Oxododecanoyl-[acp] + CO2 + Acyl-carrier protein (R04963, EC 2.3.1.179, 2.3.1.41). Catalysed by 3-oxoacyl-[acyl-carrier-protein] synthase I: fabF_1, fabB; 3-oxoacyl-[acyl-carrier-protein] synthase II: fabF_2, fabF_3, fabF_4, fabF_5.
18. 3-Oxododecanoyl-[acp] => (3R)-3-Hydroxydodecanoyl-[acyl-carrier protein]. (3R)-3-Hydroxydodecanoyl-[acyl-carrier protein] + NADP+ <=> 3-Oxododecanoyl-[acp] + NADPH + H+ (R04964, EC 1.1.1.100). Catalysed by 3-oxoacyl-[acyl-carrier protein] reductase: fabG_1, budC, fabG_3, fabG_5, fabG_8, fabG_10, SAMEA4384070_4401.
19. (3R)-3-Hydroxydodecanoyl-[acyl-carrier protein] => trans-Dodec-2-enoyl-[acp]. (3R)-3-Hydroxydodecanoyl-[acyl-carrier protein] <=> trans-Dodec-2-enoyl-[acp] + H2O (R04965, EC 4.2.1.59). Catalysed by 3-hydroxyacyl-[acyl-carrier protein] dehydratase / trans-2-decenoyl-[acyl-carrier protein] isomerase: fabA; 3-hydroxyacyl-[acyl-carrier-protein] dehydratase: fabZ_2, fabZ_3.
20. trans-Dodec-2-enoyl-[acp] => Dodecanoyl-[acyl-carrier protein]. Dodecanoyl-[acyl-carrier protein] + NAD+ <=> trans-Dodec-2-enoyl-[acp] + NADH + H+ (R04724, EC 1.3.1.9). Catalysed by enoyl-[acyl-carrier protein] reductase / trans-2-enoyl-CoA reductase (NAD+): SAMEA4384070_1994.
21. Dodecanoyl-[acyl-carrier protein] + Malonyl-[acyl-carrier protein] => 3-Oxotetradecanoyl-[acp]. Dodecanoyl-[acyl-carrier protein] + Malonyl-[acyl-carrier protein] <=> 3-Oxotetradecanoyl-[acp] + CO2 + Acyl-carrier protein (R04726, EC 2.3.1.179, 2.3.1.41). Catalysed by 3-oxoacyl-[acyl-carrier-protein] synthase I: fabF_1, fabB; 3-oxoacyl-[acyl-carrier-protein] synthase II: fabF_2, fabF_3, fabF_4, fabF_5.
22. 3-Oxotetradecanoyl-[acp] => (3R)-3-Hydroxytetradecanoyl-[acyl-carrier protein]. (3R)-3-Hydroxytetradecanoyl-[acyl-carrier protein] + NADP+ <=> 3-Oxotetradecanoyl-[acp] + NADPH + H+ (R04566, EC 1.1.1.100). Catalysed by 3-oxoacyl-[acyl-carrier protein] reductase: fabG_1, budC, fabG_3, fabG_5, fabG_8, fabG_10, SAMEA4384070_4401.
23. (3R)-3-Hydroxytetradecanoyl-[acyl-carrier protein] => trans-Tetradec-2-enoyl-[acp]. (3R)-3-Hydroxytetradecanoyl-[acyl-carrier protein] <=> trans-Tetradec-2-enoyl-[acp] + H2O (R04568, EC 4.2.1.59). Catalysed by 3-hydroxyacyl-[acyl-carrier protein] dehydratase / trans-2-decenoyl-[acyl-carrier protein] isomerase: fabA; 3-hydroxyacyl-[acyl-carrier-protein] dehydratase: fabZ_2, fabZ_3.
24. trans-Tetradec-2-enoyl-[acp] => Tetradecanoyl-[acp]. Tetradecanoyl-[acp] + NAD+ <=> trans-Tetradec-2-enoyl-[acp] + NADH + H+ (R04966, EC 1.3.1.9). Catalysed by enoyl-[acyl-carrier protein] reductase / trans-2-enoyl-CoA reductase (NAD+): SAMEA4384070_1994.
25. Tetradecanoyl-[acp] + Malonyl-[acyl-carrier protein] => 3-Oxohexadecanoyl-[acp]. Tetradecanoyl-[acp] + Malonyl-[acyl-carrier protein] <=> 3-Oxohexadecanoyl-[acp] + CO2 + Acyl-carrier protein (R04968, EC 2.3.1.179, 2.3.1.41). Catalysed by 3-oxoacyl-[acyl-carrier-protein] synthase I: fabF_1, fabB; 3-oxoacyl-[acyl-carrier-protein] synthase II: fabF_2, fabF_3, fabF_4, fabF_5.
26. 3-Oxohexadecanoyl-[acp] => (3R)-3-Hydroxypalmitoyl-[acyl-carrier protein]. (3R)-3-Hydroxypalmitoyl-[acyl-carrier protein] + NADP+ <=> 3-Oxohexadecanoyl-[acp] + NADPH + H+ (R04543, EC 1.1.1.100). Catalysed by 3-oxoacyl-[acyl-carrier protein] reductase: fabG_1, budC, fabG_3, fabG_5, fabG_8, fabG_10, SAMEA4384070_4401.
27. (3R)-3-Hydroxypalmitoyl-[acyl-carrier protein] => trans-Hexadec-2-enoyl-[acp]. (3R)-3-Hydroxypalmitoyl-[acyl-carrier protein] <=> trans-Hexadec-2-enoyl-[acp] + H2O (R04544, EC 4.2.1.59). Catalysed by 3-hydroxyacyl-[acyl-carrier protein] dehydratase / trans-2-decenoyl-[acyl-carrier protein] isomerase: fabA; 3-hydroxyacyl-[acyl-carrier-protein] dehydratase: fabZ_2, fabZ_3.
28. trans-Hexadec-2-enoyl-[acp] => Hexadecanoyl-[acp]. Hexadecanoyl-[acp] + NAD+ <=> trans-Hexadec-2-enoyl-[acp] + NADH + H+ (R04969, EC 1.3.1.9). Catalysed by enoyl-[acyl-carrier protein] reductase / trans-2-enoyl-CoA reductase (NAD+): SAMEA4384070_1994.

Reaction sequence 2 (genes listed for only part of it):
1. Palmitoyl-CoA => trans-Hexadec-2-enoyl-CoA. Palmitoyl-CoA + FAD <=> trans-Hexadec-2-enoyl-CoA + FADH2 (R01279, EC 1.3.99.-). Catalysed by acyl-CoA dehydrogenase: SAMEA4384070_0978.
2. trans-Hexadec-2-enoyl-CoA <=> (S)-3-Hydroxyhexadecanoyl-CoA. (S)-3-Hydroxyhexadecanoyl-CoA <=> trans-Hexadec-2-enoyl-CoA + H2O (R04738, EC 4.2.1.17). Catalysed by enoyl-CoA hydratase: echA8_1 (SAMEA4384070_3127); 3-hydroxyacyl-CoA dehydrogenase / enoyl-CoA hydratase / 3-hydroxybutyryl-CoA epimerase: fadJ (SAMEA4384070_3495); 3-hydroxyacyl-CoA dehydrogenase / enoyl-CoA hydratase / 3-hydroxybutyryl-CoA epimerase / enoyl-CoA isomerase: fadB (SAMEA4384070_0235).
3. (S)-3-Hydroxyhexadecanoyl-CoA <=> 3-Oxopalmitoyl-CoA. (S)-3-Hydroxyhexadecanoyl-CoA + NAD+ <=> 3-Oxopalmitoyl-CoA + NADH + H+ (R04737, EC 1.1.1.35). Catalysed by 3-hydroxyacyl-CoA dehydrogenase / enoyl-CoA hydratase / 3-hydroxybutyryl-CoA epimerase: fadJ; 3-hydroxyacyl-CoA dehydrogenase / enoyl-CoA hydratase / 3-hydroxybutyryl-CoA epimerase / enoyl-CoA isomerase: fadB.
4. 3-Oxopalmitoyl-CoA <=> Tetradecanoyl-CoA + Acetyl-CoA. Tetradecanoyl-CoA + Acetyl-CoA <=> CoA + 3-Oxopalmitoyl-CoA (R03991, EC 2.3.1.16). Catalysed by acetyl-CoA acyltransferase: fadA (SAMEA4384070_0234), fadI (SAMEA4384070_3496).
5. Tetradecanoyl-CoA => trans-Tetradec-2-enoyl-CoA. Tetradecanoyl-CoA + FAD <=> trans-Tetradec-2-enoyl-CoA + FADH2 (R03990, EC 1.3.99.-). Catalysed by acyl-CoA dehydrogenase: SAMEA4384070_0978.
6. trans-Tetradec-2-enoyl-CoA <=> (S)-3-Hydroxytetradecanoyl-CoA. (S)-3-Hydroxytetradecanoyl-CoA <=> trans-Tetradec-2-enoyl-CoA + H2O (R04740, EC 4.2.1.17). Catalysed by enoyl-CoA hydratase: echA8_1; 3-hydroxyacyl-CoA dehydrogenase / enoyl-CoA hydratase / 3-hydroxybutyryl-CoA epimerase: fadJ; 3-hydroxyacyl-CoA dehydrogenase / enoyl-CoA hydratase / 3-hydroxybutyryl-CoA epimerase / enoyl-CoA isomerase: fadB.
7. (S)-3-Hydroxytetradecanoyl-CoA <=> 3-Oxotetradecanoyl-CoA. (S)-3-Hydroxytetradecanoyl-CoA + NAD+ <=> 3-Oxotetradecanoyl-CoA + NADH (R04739, EC 1.1.1.35). Catalysed by 3-hydroxyacyl-CoA dehydrogenase / enoyl-CoA hydratase / 3-hydroxybutyryl-CoA epimerase: fadJ; 3-hydroxyacyl-CoA dehydrogenase / enoyl-CoA hydratase / 3-hydroxybutyryl-CoA epimerase / enoyl-CoA isomerase: fadB.
8. 3-Oxotetradecanoyl-CoA <=> Lauroyl-CoA + Acetyl-CoA. Lauroyl-CoA + Acetyl-CoA <=> CoA + 3-Oxotetradecanoyl-CoA (R03858, EC 2.3.1.16). Catalysed by acetyl-CoA acyltransferase: fadA, fadI.
9. Lauroyl-CoA => 2-trans-Dodecenoyl-CoA. Lauroyl-CoA + FAD <=> 2-trans-Dodecenoyl-CoA + FADH2 (R03857, EC 1.3.99.-). Catalysed by acyl-CoA dehydrogenase: SAMEA4384070_0978.
10. 2-trans-Dodecenoyl-CoA <=> (S)-3-Hydroxydodecanoyl-CoA. (S)-3-Hydroxydodecanoyl-CoA <=> 2-trans-Dodecenoyl-CoA + H2O (R04170, EC 4.2.1.17). Catalysed by enoyl-CoA hydratase: echA8_1; 3-hydroxyacyl-CoA dehydrogenase / enoyl-CoA hydratase / 3-hydroxybutyryl-CoA epimerase: fadJ; 3-hydroxyacyl-CoA dehydrogenase / enoyl-CoA hydratase / 3-hydroxybutyryl-CoA epimerase / enoyl-CoA isomerase: fadB.
11. (S)-3-Hydroxydodecanoyl-CoA <=> 3-Oxododecanoyl-CoA. (S)-3-Hydroxydodecanoyl-CoA + NAD+ <=> 3-Oxododecanoyl-CoA + NADH + H+ (R04741, EC 1.1.1.35). Catalysed by 3-hydroxyacyl-CoA dehydrogenase / enoyl-CoA hydratase / 3-hydroxybutyryl-CoA epimerase: fadJ; 3-hydroxyacyl-CoA dehydrogenase / enoyl-CoA hydratase / 3-hydroxybutyryl-CoA epimerase / enoyl-CoA isomerase: fadB.
12. 3-Oxododecanoyl-CoA <=> Decanoyl-CoA + Acetyl-CoA. Decanoyl-CoA + Acetyl-CoA <=> CoA + 3-Oxododecanoyl-CoA (R04742, EC 2.3.1.16). Catalysed by acetyl-CoA acyltransferase: fadA, fadI.
13. Decanoyl-CoA => trans-Dec-2-enoyl-CoA. Decanoyl-CoA + FAD <=> trans-Dec-2-enoyl-CoA + FADH2 (R04754, EC 1.3.99.-). Catalysed by acyl-CoA dehydrogenase: SAMEA4384070_0978.
14. trans-Dec-2-enoyl-CoA <=> (S)-Hydroxydecanoyl-CoA. (S)-Hydroxydecanoyl-CoA <=> trans-Dec-2-enoyl-CoA + H2O (R04744, EC 4.2.1.17). Catalysed by enoyl-CoA hydratase: echA8_1; 3-hydroxyacyl-CoA dehydrogenase / enoyl-CoA hydratase / 3-hydroxybutyryl-CoA epimerase: fadJ; 3-hydroxyacyl-CoA dehydrogenase / enoyl-CoA hydratase / 3-hydroxybutyryl-CoA epimerase / enoyl-CoA isomerase: fadB.
15. (S)-Hydroxydecanoyl-CoA <=> 3-Oxodecanoyl-CoA. Reaction R04743. No gene is listed for this step.
16. 3-Oxodecanoyl-CoA <=> Octanoyl-CoA + Acetyl-CoA. Octanoyl-CoA + Acetyl-CoA <=> CoA + 3-Oxodecanoyl-CoA (R03778, EC 2.3.1.16). Catalysed by acetyl-CoA acyltransferase: fadA, fadI.
17. Octanoyl-CoA => trans-Oct-2-enoyl-CoA. Octanoyl-CoA + FAD <=> trans-Oct-2-enoyl-CoA + FADH2 (R03777, EC 1.3.99.-). Catalysed by acyl-CoA dehydrogenase: SAMEA4384070_0978.
18. trans-Oct-2-enoyl-CoA <=> (S)-3-Hydroxyoctanoyl-CoA. (S)-3-Hydroxyoctanoyl-CoA <=> trans-Oct-2-enoyl-CoA + H2O (R04746, EC 4.2.1.17). Catalysed by enoyl-CoA hydratase: echA8_1; 3-hydroxyacyl-CoA dehydrogenase / enoyl-CoA hydratase / 3-hydroxybutyryl-CoA epimerase: fadJ; 3-hydroxyacyl-CoA dehydrogenase / enoyl-CoA hydratase / 3-hydroxybutyryl-CoA epimerase / enoyl-CoA isomerase: fadB.
19. (S)-3-Hydroxyoctanoyl-CoA <=> 3-Oxooctanoyl-CoA. (S)-3-Hydroxyoctanoyl-CoA + NAD+ <=> 3-Oxooctanoyl-CoA + NADH + H+ (R04745, EC 1.1.1.35). Catalysed by 3-hydroxyacyl-CoA dehydrogenase / enoyl-CoA hydratase / 3-hydroxybutyryl-CoA epimerase: fadJ; 3-hydroxyacyl-CoA dehydrogenase / enoyl-CoA hydratase / 3-hydroxybutyryl-CoA epimerase / enoyl-CoA isomerase: fadB.
20. 3-Oxooctanoyl-CoA <=> Hexanoyl-CoA + Acetyl-CoA. Hexanoyl-CoA + Acetyl-CoA <=> CoA + 3-Oxooctanoyl-CoA (R04747, EC 2.3.1.16). Catalysed by acetyl-CoA acyltransferase: fadA, fadI.
21. Hexanoyl-CoA => trans-Hex-2-enoyl-CoA. Hexanoyl-CoA + FAD <=> trans-Hex-2-enoyl-CoA + FADH2 (R04751, EC 1.3.99.-). Catalysed by acyl-CoA dehydrogenase: SAMEA4384070_0978.
22. trans-Hex-2-enoyl-CoA <=> (S)-Hydroxyhexanoyl-CoA. (S)-Hydroxyhexanoyl-CoA <=> trans-Hex-2-enoyl-CoA + H2O (R04749, EC 4.2.1.17). Catalysed by enoyl-CoA hydratase: echA8_1; 3-hydroxyacyl-CoA dehydrogenase / enoyl-CoA hydratase / 3-hydroxybutyryl-CoA epimerase: fadJ; 3-hydroxyacyl-CoA dehydrogenase / enoyl-CoA hydratase / 3-hydroxybutyryl-CoA epimerase / enoyl-CoA isomerase: fadB.
23. (S)-Hydroxyhexanoyl-CoA <=> 3-Oxohexanoyl-CoA. (S)-Hydroxyhexanoyl-CoA + NAD+ <=> 3-Oxohexanoyl-CoA + NADH + H+ (R04748, EC 1.1.1.35). Catalysed by 3-hydroxyacyl-CoA dehydrogenase / enoyl-CoA hydratase / 3-hydroxybutyryl-CoA epimerase: fadJ; 3-hydroxyacyl-CoA dehydrogenase / enoyl-CoA hydratase / 3-hydroxybutyryl-CoA epimerase / enoyl-CoA isomerase: fadB.
24. 3-Oxohexanoyl-CoA <=> Butanoyl-CoA + Acetyl-CoA. Acetyl-CoA + Butanoyl-CoA <=> CoA + 3-Oxohexanoyl-CoA (R01177, EC 2.3.1.16, 2.3.1.9). Catalysed by acetyl-CoA C-acetyltransferase: thlA (SAMEA4384070_0617); acetyl-CoA acyltransferase: fadA, fadI.
25. Butanoyl-CoA <=> Crotonoyl-CoA. Butanoyl-CoA + FAD <=> FADH2 + Crotonoyl-CoA (R01175, EC 1.3.99.-). Catalysed by acyl-CoA dehydrogenase: SAMEA4384070_0978.
26. Crotonoyl-CoA <=> (S)-3-Hydroxybutanoyl-CoA. (S)-3-Hydroxybutanoyl-CoA <=> Crotonoyl-CoA + H2O (R03026, EC 4.2.1.17). Catalysed by enoyl-CoA hydratase: echA8_1; 3-hydroxyacyl-CoA dehydrogenase / enoyl-CoA hydratase / 3-hydroxybutyryl-CoA epimerase: fadJ; 3-hydroxyacyl-CoA dehydrogenase / enoyl-CoA hydratase / 3-hydroxybutyryl-CoA epimerase / enoyl-CoA isomerase: fadB.
27. (S)-3-Hydroxybutanoyl-CoA <=> Acetoacetyl-CoA. (S)-3-Hydroxybutanoyl-CoA + NAD+ <=> Acetoacetyl-CoA + NADH + H+ (R01975, EC 1.1.1.35). Catalysed by 3-hydroxyacyl-CoA dehydrogenase / enoyl-CoA hydratase / 3-hydroxybutyryl-CoA epimerase: fadJ; 3-hydroxyacyl-CoA dehydrogenase / enoyl-CoA hydratase / 3-hydroxybutyryl-CoA epimerase / enoyl-CoA isomerase: fadB.
28. Acetoacetyl-CoA <=> Acetyl-CoA. 2 Acetyl-CoA <=> CoA + Acetoacetyl-CoA (R00238, EC 2.3.1.16, 2.3.1.9). Catalysed by acetyl-CoA C-acetyltransferase: thlA; acetyl-CoA acyltransferase: fadA, fadI.

Reaction sequence 3 (genes listed for only part of it):
1. Acetyl-CoA => Malonyl-CoA. ATP + Acetyl-CoA + HCO3- <=> ADP + Orthophosphate + Malonyl-CoA (R00742, EC 6.4.1.2). Catalysed by acetyl-CoA carboxylase, biotin carboxylase subunit: accC (SAMEA4384070_4381); acetyl-CoA carboxylase carboxyl transferase subunit alpha: accA (SAMEA4384070_3888); acetyl-CoA carboxylase carboxyl transferase subunit beta: accD (SAMEA4384070_3457); acetyl-CoA carboxylase biotin carboxyl carrier protein: accB (SAMEA4384070_4380).
2. Malonyl-CoA => Malonyl-[acyl-carrier protein]. Malonyl-CoA + Acyl-carrier protein <=> CoA + Malonyl-[acyl-carrier protein] (R01626, EC 2.3.1.39). Catalysed by [acyl-carrier-protein] S-malonyltransferase: fabD (SAMEA4384070_1939).
3. From the substrate of step 1: Acetyl-CoA => Acetyl-[acyl-carrier protein]. Reaction R01624. No gene is listed for this step.
4. Acetyl-[acyl-carrier protein] + Malonyl-[acyl-carrier protein] => Acetoacetyl-[acp]. Reaction R04355 (fabF_1, fabB, fabF_2, fabF_3, fabF_4, fabF_5), as in step 1 of reaction sequence 1.
  Alternative to steps 3-4: Acetyl-CoA + Malonyl-[acyl-carrier protein] => Acetoacetyl-[acp]. Acetyl-CoA + Malonyl-[acyl-carrier protein] <=> Acetoacetyl-[acp] + CoA + CO2 (R10707, EC 2.3.1.180). Catalysed by 3-oxoacyl-[acyl-carrier-protein] synthase III: fabH (SAMEA4384070_1938).

Further reactions:
  Hexadecanoic acid => Palmitoyl-CoA. ATP + Hexadecanoic acid + CoA <=> AMP + Palmitoyl-CoA + Diphosphate (R01280, EC 6.2.1.3). Catalysed by long-chain-fatty-acid---CoA ligase: SAMEA4384070_0771, fadD_1 (SAMEA4384070_2522), fadD_2 (SAMEA4384070_2803).
  Hexadecanoyl-[acp] => 3-Oxostearoyl-[acp]. Hexadecanoyl-[acp] + Malonyl-[acyl-carrier protein] <=> 3-Oxostearoyl-[acp] + Acyl-carrier protein + CO2 (R07762, EC 2.3.1.179, 2.3.1.41). Catalysed by 3-oxoacyl-[acyl-carrier-protein] synthase I: fabF_1, fabB; 3-oxoacyl-[acyl-carrier-protein] synthase II: fabF_2, fabF_3, fabF_4, fabF_5.
  3-Oxostearoyl-[acp] => (3R)-3-Hydroxyoctadecanoyl-[acyl-carrier protein]. 3-Oxostearoyl-[acp] + NADPH + H+ <=> (3R)-3-Hydroxyoctadecanoyl-[acyl-carrier protein] + NADP+ (R07763, EC 1.1.1.100). Catalysed by 3-oxoacyl-[acyl-carrier protein] reductase: fabG_1, budC, fabG_3, fabG_5, fabG_8, fabG_10, SAMEA4384070_4401.
  (3R)-3-Hydroxyoctadecanoyl-[acyl-carrier protein] => (2E)-Octadecenoyl-[acp]. (3R)-3-Hydroxyoctadecanoyl-[acyl-carrier protein] <=> (2E)-Octadecenoyl-[acp] + H2O (R07764, EC 2.3.1.-, 4.2.1.-). Catalysed by 3-hydroxyacyl-[acyl-carrier-protein] dehydratase: fabZ_2, fabZ_3.

This pathway is Fatty acid metabolism - Serratia ficaria.
KEGG pathway sfj01212
Class: Pathway map

Modules complete in this genome:
  beta-Oxidation, acyl-CoA synthesis (M00086)
  Fatty acid biosynthesis, initiation (M00082)
  Fatty acid biosynthesis, elongation (M00083)
  beta-Oxidation (M00087)
